A KEGG organism pathway
Organism: Streptococcus sp. VT 162 (Prokaryotes > Bacteria > Bacilli > Streptococcus)
The steps and any description are KEGG's general ones. This genome's genes are matched to them by orthology.

[Reaction sequence 1]
1) Pyruvate + Thiamin diphosphate => 2-(alpha-Hydroxyethyl)thiamine diphosphate. Pyruvate + Thiamin diphosphate <=> 2-(alpha-Hydroxyethyl)thiamine diphosphate + CO2 (R00014, EC 1.2.4.1). Catalysed by pyruvate dehydrogenase E1 component subunit alpha: V470_04560; pyruvate dehydrogenase E1 component subunit beta: V470_04565.
2) 2-(alpha-Hydroxyethyl)thiamine diphosphate + Enzyme N6-(lipoyl)lysine <=> [Dihydrolipoyllysine-residue acetyltransferase] S-acetyldihydrolipoyllysine + Thiamin diphosphate (R03270, EC 1.2.4.1). Catalysed by pyruvate dehydrogenase E1 component subunit alpha: V470_04560; pyruvate dehydrogenase E1 component subunit beta: V470_04565.
3) [Dihydrolipoyllysine-residue acetyltransferase] S-acetyldihydrolipoyllysine <=> Acetyl-CoA + Enzyme N6-(dihydrolipoyl)lysine. Acetyl-CoA + Enzyme N6-(dihydrolipoyl)lysine <=> CoA + [Dihydrolipoyllysine-residue acetyltransferase] S-acetyldihydrolipoyllysine (R02569, EC 2.3.1.12). Catalysed by pyruvate dehydrogenase E2 component (dihydrolipoyllysine-residue acetyltransferase): V470_04570.
Alternative to steps 1-3: Pyruvate => Acetyl-CoA. Pyruvate + CoA + NAD+ <=> Acetyl-CoA + CO2 + NADH + H+ (R00209, EC 1.2.1.104). Catalysed by pyruvate dehydrogenase E1 component subunit alpha: V470_04560; pyruvate dehydrogenase E1 component subunit beta: V470_04565; dihydrolipoyl dehydrogenase: V470_04575; pyruvate dehydrogenase E2 component (dihydrolipoyllysine-residue acetyltransferase): V470_04570.
4) Enzyme N6-(dihydrolipoyl)lysine <=> Enzyme N6-(lipoyl)lysine. Enzyme N6-(dihydrolipoyl)lysine + NAD+ <=> Enzyme N6-(lipoyl)lysine + NADH + H+ (R07618, EC 1.8.1.4). Catalysed by dihydrolipoyl dehydrogenase: V470_04575.

Name of this pathway: Citrate cycle (TCA cycle) - Streptococcus sp. VT 162
KEGG pathway stv00020
Class: Metabolism > Carbohydrate metabolism

[Modules complete in this genome]
Pyruvate oxidation, pyruvate => acetyl-CoA (M00307)
